A KEGG organism pathway
Organism: Rhododendron vialii (Eukaryotes > Plants > Eudicots > Heath family) (part 12 of 13)
Projected from a reference pathway through KEGG orthologs, so not all of it need apply to this organism.

[Further reactions]
Glutathione <=> (5-L-Glutamyl)-L-amino acid. Glutathione + L-Amino acid <=> Cys-Gly + (5-L-Glutamyl)-L-amino acid (R01262, EC 2.3.2.2). Catalysed by gamma-glutamyltranspeptidase / glutathione hydrolase / leukotriene-C4 hydrolase: 131303957, 131325920.
(5-L-Glutamyl)-L-amino acid <=> 5-Oxoproline. (5-L-Glutamyl)-L-amino acid <=> 5-Oxoproline + L-Amino acid (R03749, EC 4.3.2.9). Catalysed by gamma-glutamylcyclotransferase, plant: 131301546, 131307548.
Glutathione <=> R-S-Glutathione. RX + Glutathione <=> Halide + R-S-Glutathione (R03522, EC 2.5.1.18). Catalysed by glutathione S-transferase: 131298329, 131299026, 131299027, 131299568, 131302710, 131309368, 131309935, 131310346, 131310352, 131310357, 131310358, 131310359, 131310360, 131310361, 131310362, 131310364, 131310365, 131310366, 131310367, 131310368, 131310369, 131310965, 131311149, 131311703, 131311704, 131311844, 131313664, 131314824, 131315100, 131315101, 131315102, 131315103, 131315104, 131315105, 131315106, 131315629, 131317873, 131320132, 131322167, 131322177, 131322178, 131322179, 131322183, 131322184, 131322185, 131322186, 131322187, 131322188, 131322191, 131322197, 131322198, 131323473, 131323474, 131324268, 131326857, 131326858, 131326860, 131327022, 131327023, 131328697, 131329476, 131329478, 131329479, 131329480, 131329481, 131332387, 131332388, 131332402, 131334205, 131334208, 131334210, 131334211, 131334507, 131336413; glutathione dehydrogenase/transferase: 131300537, 131304048, 131318773.
R-S-Glutathione <=> R-S-Cysteinylglycine. R-S-Glutathione + H2O <=> R-S-Cysteinylglycine + L-Glutamate (R03916, EC 2.3.2.2). Catalysed by gamma-glutamyltranspeptidase / glutathione hydrolase / leukotriene-C4 hydrolase: 131303957, 131325920.
R-S-Cysteinylglycine <=> S-Substituted L-cysteine. R-S-Cysteinylglycine + H2O <=> S-Substituted L-cysteine + Glycine (R04951, EC 3.4.11.1, 3.4.11.2). Catalysed by leucyl aminopeptidase: 131303432, 131320325; aminopeptidase N: 131314590.
Glutathione disulfide <=> Glutathione. 2 Glutathione + NADP+ <=> Glutathione disulfide + NADPH + H+ (R00115, EC 1.8.1.7). Catalysed by glutathione reductase (NADPH): 131318052, 131321911.
Glutathione disulfide <=> Glutathione. Hydrogen peroxide + 2 Glutathione <=> Glutathione disulfide + 2 H2O (R00274, EC 1.11.1.9). Catalysed by glutathione peroxidase: 131315632, 131317805, 131325700, 131332403, 131332408, 131332558.
Glutathione disulfide <=> Glutathione. 2 Glutathione + ROOH <=> Glutathione disulfide + H2O + ROH (R12578, EC 1.11.1.27). Catalysed by peroxiredoxin 6: 131316201.
Paragloboside <=> IV4Gala-nLc4-Cer. UDP-D-galactose + Paragloboside <=> UDP + IV4Gala-nLc4-Cer (R11375, EC 2.4.1.228). Catalysed by lactosylceramide 4-alpha-galactosyltransferase: 131315675, 131325824.
Dolichyl diphosphate <=> Dolichyl phosphate. Dolichyl diphosphate + H2O <=> Dolichyl phosphate + Orthophosphate (R01004, EC 3.6.1.43). Catalysed by dolichyldiphosphatase: 131324775.
Peptide <=> L-Proline. Peptide + H2O <=> L-Proline + Peptide (R00135, EC 3.4.11.5). Catalysed by proline iminopeptidase: 131307262.
Pyridoxal <=> Pyridoxal phosphate. Pyridoxal phosphate + H2O <=> Pyridoxal + Orthophosphate (R00173, EC 3.1.3.74). Catalysed by pyridoxal phosphate phosphatase PHOSPHO2: 131309899, 131325784, 131325786, 131325790, 131325791, 131335957.
P1,P3-Bis(5'-adenosyl) triphosphate <=> ADP. P1,P3-Bis(5'-adenosyl) triphosphate + H2O <=> ADP + AMP (R00187, EC 3.6.1.29). Catalysed by bis(5'-adenosyl)-triphosphatase: 131319250.
L-Asparagine <=> L-Aspartate. L-Asparagine + H2O <=> L-Aspartate + Ammonia (R00485, EC 3.5.1.1). Catalysed by L-asparaginase / beta-aspartyl-peptidase: 131331256, 131336471.
Formamide <=> Ammonia. Formamide + H2O <=> Formate + Ammonia (R00524, EC 3.5.1.49). Catalysed by formamidase: 131303422.
L-Asparagine <=> L-Aspartate. ATP + L-Aspartate + L-Glutamine + H2O <=> AMP + Diphosphate + L-Asparagine + L-Glutamate (R00578, EC 6.3.5.4). Catalysed by asparagine synthase (glutamine-hydrolysing): 131300445, 131302475.
ITP <=> IDP. ITP + H2O <=> IDP + Orthophosphate (R00719, EC 3.6.1.5). Catalysed by apyrase: 131313582, 131324393.
IDP <=> IMP. IDP + H2O <=> IMP + Orthophosphate (R00961, EC 3.6.1.5). Catalysed by apyrase: 131313582, 131324393.
ITP <=> IMP. ITP + H2O <=> IMP + Diphosphate (R00720, EC 3.6.1.66). Catalysed by XTP/dITP diphosphohydrolase: 131300378.
ITP <=> IDP. ATP + IDP <=> ADP + ITP (R00722, EC 2.7.4.6). Catalysed by nucleoside-diphosphate kinase: 131311566, 131317910, 131333496, 131334455.
Ethanol <=> Acetaldehyde. Ethanol + NADP+ <=> Acetaldehyde + NADPH + H+ (R00746, EC 1.1.1.2). Catalysed by alcohol dehydrogenase (NADP+): 131300761, 131323127, 131323924.
Ethanol <=> Acetaldehyde. Ethanol + NAD+ <=> Acetaldehyde + NADH + H+ (R00754, EC 1.1.1.1). Catalysed by alcohol dehydrogenase: 131311356, 131333899; S-(hydroxymethyl)glutathione dehydrogenase / alcohol dehydrogenase: 131301494, 131319978, 131319979, 131320781, 131328867, 131330874; alcohol dehydrogenase class-P: 131311356, 131333899, 131306599, 131306600, 131306602, 131306603, 131306604.
2-(alpha-Hydroxyethyl)thiamine diphosphate <=> Acetaldehyde. Acetaldehyde + Thiamin diphosphate <=> 2-(alpha-Hydroxyethyl)thiamine diphosphate (R00755, EC 4.1.1.1). Catalysed by pyruvate decarboxylase: 131313316, 131326050, 131336411.
Sucrose 6'-phosphate <=> UDP-glucose. UDP-glucose + D-Fructose 6-phosphate <=> UDP + Sucrose 6'-phosphate (R00766, EC 2.4.1.14). Catalysed by sucrose-phosphate synthase: 131300103, 131313724, 131315550, 131317735.
D-Sorbitol <=> D-Fructose. D-Sorbitol + NAD+ <=> D-Fructose + NADH + H+ (R00875, EC 1.1.1.14). Catalysed by L-iditol 2-dehydrogenase: 131299410, 131299411, 131318983.
Dolichyl phosphate D-mannose <=> GDP-mannose + Dolichyl phosphate. GDP-mannose + Dolichyl phosphate <=> GDP + Dolichyl phosphate D-mannose (R01009, EC 2.4.1.83). Catalysed by dolichol-phosphate mannosyltransferase: 131307181, 131314432, 131328716; dolichol phosphate-mannose biosynthesis regulatory protein: 131333766; dolichol-phosphate mannosyltransferase subunit 3: 131312677, 131320013.
D-Ribose <=> D-Ribose 5-phosphate. ATP + D-Ribose <=> ADP + D-Ribose 5-phosphate (R01051, EC 2.7.1.15). Catalysed by ribokinase: 131331474.
ADP-ribose <=> D-Ribose 5-phosphate. ADP-ribose + H2O <=> AMP + D-Ribose 5-phosphate (R01054, EC 3.6.1.13, 3.6.1.53). Catalysed by manganese-dependent ADP-ribose/CDP-alcohol diphosphatase: 131310674; ADP-ribose/FAD diphosphatase: 131323171.
L-Asparagine <=> 3-Cyano-L-alanine. L-Asparagine <=> 3-Cyano-L-alanine + H2O (R01267, EC 3.5.5.4, 4.2.1.65). Catalysed by beta-cyano-L-alanine hydratase/nitrilase: 131326585.
Nicotinamide-beta-riboside <=> Nicotinamide. Nicotinamide-beta-riboside + H2O <=> Nicotinamide + D-Ribose (R01273, EC 3.2.2.3). Catalysed by uridine nucleosidase: 131312982, 131321407.
2-Oxosuccinamate <=> Oxaloacetate. 2-Oxosuccinamate + H2O <=> Oxaloacetate + Ammonia (R00348, EC 3.5.1.3). Catalysed by omega-amidase: 131320044, 131323342, 131335789.
Phenyllactate <=> Phenylpyruvate. Phenyllactate + NAD+ <=> Phenylpyruvate + NADH + H+ (R01370, EC 1.1.1.237). Catalysed by hydroxyphenylpyruvate reductase: 131309846, 131335507.
Phenyllactate <=> Phenylpyruvate. Phenyllactate + NADP+ <=> Phenylpyruvate + NADPH + H+ (R01371, EC 1.1.1.237). Catalysed by hydroxyphenylpyruvate reductase: 131309846, 131335507.
Acyl-[acyl-carrier protein] <=> trans-2,3-Dehydroacyl-[acyl-carrier protein]. Acyl-[acyl-carrier protein] + NADP+ <=> trans-2,3-Dehydroacyl-[acyl-carrier protein] + NADPH + H+ (R01404, EC 1.3.1.10, 1.3.1.-). Catalysed by enoyl-[acyl-carrier protein] reductase I: 131313617, 131322818; mitochondrial enoyl-[acyl-carrier protein] reductase / trans-2-enoyl-CoA reductase: 131320305.
1,4-beta-D-Xylan <=> D-Xylose. D-Xylose + 1,4-beta-D-Xylan <=> 1,4-beta-D-Xylan + H2O (R01433, EC 3.2.1.37). Catalysed by xylan 1,4-beta-xylosidase: 131325662, 131327569.
D-Xylose <=> D-Xylulose (R01432, EC 5.3.1.5). Catalysed by xylose isomerase: 131333921.
alpha-D-Xylose 1-phosphate <=> UDP-D-xylose. UTP + alpha-D-Xylose 1-phosphate <=> Diphosphate + UDP-D-xylose (R01471, EC 2.7.7.64). Catalysed by UDP-sugar pyrophosphorylase: 131307323.
Deoxycytidine <=> dCMP. dCMP + H2O <=> Deoxycytidine + Orthophosphate (R01664, EC 3.1.3.5, 3.1.3.89). Catalysed by 5'/3'-nucleotidase: 131310279, 131310755, 131321610; 5'-deoxynucleotidase: 131300978, 131335785.
Butanoic acid <=> Butanoyl-CoA. ATP + Butanoic acid + CoA <=> AMP + Diphosphate + Butanoyl-CoA (R01176, EC 6.2.1.2). Catalysed by acetate/butyrate---CoA ligase: 131315800, 131324602.
Pyridoxal <=> Pyridoxine. Pyridoxine + NADP+ <=> Pyridoxal + NADPH + H+ (R01708, EC 1.1.1.65). Catalysed by pyridoxine 4-dehydrogenase: 131300474.
Pyridoxal <=> Pyridoxamine. Pyridoxamine + H2O + Oxygen <=> Pyridoxal + Ammonia + Hydrogen peroxide (R01710, EC 1.4.3.5). Catalysed by pyridoxamine 5'-phosphate oxidase: 131307224.
Pyridoxal <=> Pyridoxine. Pyridoxine + Oxygen <=> Pyridoxal + Hydrogen peroxide (R01711, EC 1.4.3.5). Catalysed by pyridoxamine 5'-phosphate oxidase: 131307224.
(R)-S-Lactoylglutathione <=> (R)-Lactate. (R)-S-Lactoylglutathione + H2O <=> Glutathione + (R)-Lactate (R01736, EC 3.1.2.6). Catalysed by hydroxyacylglutathione hydrolase: 131301457, 131316851.
ADP-ribose <=> alpha-D-Ribose 1-phosphate. ADP-ribose + H2O <=> alpha-D-Ribose 1-phosphate + AMP (R01885, EC 3.6.1.21). Catalysed by ADP-sugar diphosphatase: 131336427.
D-Glucosamine <=> D-Glucosamine 6-phosphate. ATP + D-Glucosamine <=> ADP + D-Glucosamine 6-phosphate (R01961, EC 2.7.1.1). Catalysed by hexokinase: 131298162, 131304012, 131320117, 131325449, 131329813.
Imidazole-4-acetaldehyde <=> Imidazole-4-acetate. Imidazole-4-acetaldehyde + NAD+ + H2O <=> Imidazole-4-acetate + NADH + H+ (R04065, EC 1.2.1.3). Catalysed by aldehyde dehydrogenase (NAD+): 131298120, 131298406, 131303574, 131307290, 131310286, 131314598, 131324628; aldehyde dehydrogenase family 7 member A1: 131311412.
5alpha-Pregnane-3,20-dione <=> Progesterone. 5alpha-Pregnane-3,20-dione + NADP+ <=> Progesterone + NADPH + H+ (R02208, EC 1.3.1.22). Catalysed by 3-oxo-5-alpha-steroid 4-dehydrogenase 3 / polyprenol reductase: 131325142.
Arachidonate <=> Phosphatidylcholine. Phosphatidylcholine + H2O <=> 1-Acyl-sn-glycero-3-phosphocholine + Arachidonate (R01317, EC 3.1.1.4). Catalysed by secretory phospholipase A2: 131306473, 131306508, 131320940; TAG lipase / steryl ester hydrolase / phospholipase A2 / LPA acyltransferase: 131318610, 131324348.
Nicotinamide-beta-riboside <=> Nicotinamide D-ribonucleotide. Nicotinamide D-ribonucleotide + H2O <=> Nicotinamide-beta-riboside + Orthophosphate (R02323, EC 3.1.3.5, 3.1.3.-). Catalysed by 5'/3'-nucleotidase: 131310279, 131310755, 131321610; pyrimidine and pyridine-specific 5'-nucleotidase: 131336072.
Nicotinamide D-ribonucleotide <=> NAD+. NAD+ + H2O <=> AMP + Nicotinamide D-ribonucleotide (R00103, EC 3.6.1.22, 3.6.1.9). Catalysed by ectonucleotide pyrophosphatase/phosphodiesterase family member 1/3: 131326637; NAD+ diphosphatase: 131320212.
Nicotinamide D-ribonucleotide <=> NAD+. ATP + Nicotinamide D-ribonucleotide <=> Diphosphate + NAD+ (R00137, EC 2.7.7.1, 2.7.7.18). Catalysed by nicotinamide mononucleotide adenylyltransferase: 131323155, 131329752.
Deoxycytidine <=> Deoxyuridine. Deoxycytidine + H2O <=> Deoxyuridine + Ammonia (R02485, EC 3.5.4.5). Catalysed by cytidine deaminase: 131320079.
Deoxyuridine <=> dUMP. ATP + Deoxyuridine <=> ADP + dUMP (R02099, EC 2.7.1.21). Catalysed by thymidine kinase: 131309690, 131322896, 131329524.
Deoxyuridine <=> dUMP. dUMP + H2O <=> Deoxyuridine + Orthophosphate (R02102, EC 3.1.3.5, 3.1.3.89). Catalysed by 5'/3'-nucleotidase: 131310279, 131310755, 131321610; 5'-deoxynucleotidase: 131300978, 131335785.
Cinnamaldehyde <=> Cinnamoyl-CoA. Cinnamaldehyde + CoA + NADP+ <=> Cinnamoyl-CoA + NADPH + H+ (R02506, EC 1.2.1.44). Catalysed by cinnamoyl-CoA reductase: 131312082, 131314571, 131314572, 131334362, 131334363, 131335345.
Cinnamoyl-CoA <=> trans-Cinnamate. ATP + trans-Cinnamate + CoA <=> AMP + Diphosphate + Cinnamoyl-CoA (R02255, EC 6.2.1.12). Catalysed by 4-coumarate--CoA ligase: 131300962, 131308441, 131308451, 131308459, 131308468, 131308476, 131310929, 131311479, 131318458, 131333821, 131334890, 131335288, 131336474.
(R)-S-Lactoylglutathione <=> Methylglyoxal. (R)-S-Lactoylglutathione <=> Glutathione + Methylglyoxal (R02530, EC 4.4.1.5). Catalysed by lactoylglutathione lyase: 131310836, 131314000, 131314953, 131315280, 131315281, 131315282, 131315283, 131316946, 131320131.
Prostaglandin F2alpha <=> Prostaglandin E2. Prostaglandin F2alpha + NADP+ <=> Prostaglandin E2 + NADPH + H+ (R02581, EC 1.1.1.184, 1.1.1.189). Catalysed by carbonyl reductase 1: 131300674, 131312027, 131335268.
Prostaglandin E2 <=> Prostaglandin H2. Prostaglandin H2 <=> Prostaglandin E2 (R02265, EC 5.3.99.3). Catalysed by microsomal prostaglandin-E synthase 2: 131329828.
N-Trimethyl-2-aminoethylphosphonate <=> CMP-N-trimethyl-2-aminoethylphosphonate. CTP + N-Trimethyl-2-aminoethylphosphonate <=> Diphosphate + CMP-N-trimethyl-2-aminoethylphosphonate (R02590, EC 2.7.7.15). Catalysed by choline-phosphate cytidylyltransferase: 131311873, 131313515.
beta-D-Fructose 2,6-bisphosphate <=> beta-D-Fructose 6-phosphate. beta-D-Fructose 2,6-bisphosphate + H2O <=> beta-D-Fructose 6-phosphate + Orthophosphate (R02731, EC 3.1.3.46). Catalysed by 6-phosphofructo-2-kinase / fructose-2,6-biphosphatase 3: 131314294.
beta-D-Fructose 6-phosphate <=> alpha-D-Glucose 6-phosphate. alpha-D-Glucose 6-phosphate <=> beta-D-Fructose 6-phosphate (R02740, EC 5.3.1.9). Catalysed by glucose-6-phosphate isomerase: 131331049, 131331388.
2-Deoxy-D-ribose 5-phosphate <=> Deoxyribose. 2-Deoxy-D-ribose 5-phosphate + ADP <=> Deoxyribose + ATP (R02750, EC 2.7.1.15). Catalysed by ribokinase: 131331474.
3-Oxoacyl-[acyl-carrier protein] <=> (3R)-3-Hydroxyacyl-[acyl-carrier protein]. (3R)-3-Hydroxyacyl-[acyl-carrier protein] + NADP+ <=> 3-Oxoacyl-[acyl-carrier protein] + NADPH + H+ (R02767, EC 1.1.1.100). Catalysed by 3-oxoacyl-[acyl-carrier protein] reductase: 131309341, 131309734, 131309972, 131311101, 131319295, 131319297.
(3R)-3-Hydroxyacyl-[acyl-carrier protein] <=> trans-2,3-Dehydroacyl-[acyl-carrier protein]. (3R)-3-Hydroxyacyl-[acyl-carrier protein] <=> trans-2,3-Dehydroacyl-[acyl-carrier protein] + H2O (R10208, EC 4.2.1.59). Catalysed by 3-hydroxyacyl-[acyl-carrier-protein] dehydratase: 131308881.
UDPMurNAc(oyl-L-Ala-D-gamma-Glu-L-Lys-D-Ala-D-Ala) <=> MurAc(oyl-L-Ala-D-gamma-Glu-L-Lys-D-Ala-D-Ala)-diphospho-undecaprenol. UDPMurNAc(oyl-L-Ala-D-gamma-Glu-L-Lys-D-Ala-D-Ala) + di-trans,poly-cis-Undecaprenyl phosphate <=> UMP + MurAc(oyl-L-Ala-D-gamma-Glu-L-Lys-D-Ala-D-Ala)-diphospho-undecaprenol (R05629, EC 2.7.8.13). Catalysed by phospho-N-acetylmuramoyl-pentapeptide-transferase: 131312425.
MurAc(oyl-L-Ala-D-gamma-Glu-L-Lys-D-Ala-D-Ala)-diphospho-undecaprenol <=> Undecaprenyl-diphospho-N-acetylmuramoyl-(N-acetylglucosamine)-L-alanyl-gamma-D-glutamyl-L-lysyl-D-alanyl-D-alanine. MurAc(oyl-L-Ala-D-gamma-Glu-L-Lys-D-Ala-D-Ala)-diphospho-undecaprenol + UDP-N-acetyl-alpha-D-glucosamine <=> Undecaprenyl-diphospho-N-acetylmuramoyl-(N-acetylglucosamine)-L-alanyl-gamma-D-glutamyl-L-lysyl-D-alanyl-D-alanine + UDP (R05662, EC 2.4.1.227). Catalysed by UDP-N-acetylglucosamine--N-acetylmuramyl-(pentapeptide) pyrophosphoryl-undecaprenol N-acetylglucosamine transferase: 131335830.
XTP <=> Xanthosine 5'-phosphate. XTP + H2O <=> Xanthosine 5'-phosphate + Diphosphate (R02720, EC 3.6.1.66). Catalysed by XTP/dITP diphosphohydrolase: 131300378.
Tropine <=> Tropinone. Tropine + NADP+ <=> Tropinone + NADPH + H+ (R02832, EC 1.1.1.206). Catalysed by tropinone reductase I: 131316728, 131320443.
Pantetheine <=> Pantetheine 4'-phosphate. ATP + Pantetheine <=> ADP + Pantetheine 4'-phosphate (R02971, EC 2.7.1.33). Catalysed by type II pantothenate kinase: 131310248.
Leukotriene B4 <=> Leukotriene A4. Leukotriene A4 + H2O <=> Leukotriene B4 (R03057, EC 3.3.2.6). Catalysed by leukotriene-A4 hydrolase: 131311183.
3-Mercaptolactate <=> Mercaptopyruvate. 3-Mercaptolactate + NAD+ <=> Mercaptopyruvate + NADH + H+ (R03104, EC 1.1.1.27). Catalysed by L-lactate dehydrogenase: 131332827.
Kaempferol <=> Dihydrokaempferol. Dihydrokaempferol + 2-Oxoglutarate + Oxygen <=> Kaempferol + Succinate + CO2 + H2O (R03126, EC 1.14.20.6). Catalysed by flavonol synthase: 131303780, 131307531, 131329983, 131329984.
4-Trimethylammoniobutanal <=> 4-Trimethylammoniobutanoate. 4-Trimethylammoniobutanal + NAD+ + H2O <=> 4-Trimethylammoniobutanoate + NADH + H+ (R03283, EC 1.2.1.3). Catalysed by aldehyde dehydrogenase (NAD+): 131298120, 131298406, 131303574, 131307290, 131310286, 131314598, 131324628; aldehyde dehydrogenase family 7 member A1: 131311412.
(R)-3-(4-Hydroxyphenyl)lactate <=> 3-(4-Hydroxyphenyl)pyruvate. (R)-3-(4-Hydroxyphenyl)lactate + NAD+ <=> 3-(4-Hydroxyphenyl)pyruvate + NADH + H+ (R03337, EC 1.1.1.237). Catalysed by hydroxyphenylpyruvate reductase: 131309846, 131335507.
(R)-3-(4-Hydroxyphenyl)lactate <=> 3-(4-Hydroxyphenyl)pyruvate. (R)-3-(4-Hydroxyphenyl)lactate + NADP+ <=> 3-(4-Hydroxyphenyl)pyruvate + NADPH + H+ (R03339, EC 1.1.1.237). Catalysed by hydroxyphenylpyruvate reductase: 131309846, 131335507.
(R)-3-(3,4-Dihydroxyphenyl)lactate <=> 3-(3,4-Dihydroxyphenyl)pyruvate. (R)-3-(3,4-Dihydroxyphenyl)lactate + NAD+ <=> 3-(3,4-Dihydroxyphenyl)pyruvate + NADH + H+ (R03373, EC 1.1.1.237). Catalysed by hydroxyphenylpyruvate reductase: 131309846, 131335507.
1D-myo-Inositol 3,4,5,6-tetrakisphosphate <=> 1D-myo-Inositol 1,3,4,5,6-pentakisphosphate. ATP + 1D-myo-Inositol 3,4,5,6-tetrakisphosphate <=> ADP + 1D-myo-Inositol 1,3,4,5,6-pentakisphosphate (R03479, EC 2.7.1.134). Catalysed by inositol-1,3,4-trisphosphate 5/6-kinase / inositol-tetrakisphosphate 1-kinase: 131307817, 131329216, 131333700.
2-Hydroxyglutarate <=> 2-Oxoglutarate. 2-Hydroxyglutarate + FAD <=> 2-Oxoglutarate + FADH2 (R03534, EC 1.1.99.2). Catalysed by 2-hydroxyglutarate dehydrogenase: 131312459.
3'-AMP <=> Adenosine. 3'-AMP + H2O <=> Adenosine + Orthophosphate (R01562, EC 3.1.3.6). Catalysed by 5'/3'-nucleotidase: 131310279, 131310755, 131321610.
3'-UMP <=> Uridine. 3'-UMP + H2O <=> Uridine + Orthophosphate (R01877, EC 3.1.3.6). Catalysed by 5'/3'-nucleotidase: 131310279, 131310755, 131321610.
Cyanate <=> Carbamate. Cyanate + H+ + HCO3- <=> CO2 + Carbamate (R03546, EC 4.2.1.104). Catalysed by cyanate lyase: 131316642.
Carbamate <=> Carbamoyl phosphate. ATP + Carbamate <=> ADP + Carbamoyl phosphate (R01395, EC 6.3.5.5). Catalysed by carbamoyl-phosphate synthase large subunit: 131317270; carbamoyl-phosphate synthase small subunit: 131336366.
L-Selenocysteine <=> L-Alanine + Hydrogen selenide. L-Selenocysteine + Reduced acceptor <=> Hydrogen selenide + L-Alanine + Acceptor (R03599, EC 4.4.1.16). Catalysed by cysteine desulfurase / selenocysteine lyase: 131306551.
(9Z,11E)-(13S)-13-Hydroperoxyoctadeca-9,11-dienoic acid <=> Linoleate. Linoleate + Oxygen <=> (9Z,11E)-(13S)-13-Hydroperoxyoctadeca-9,11-dienoic acid (R03626, EC 1.13.11.12). Catalysed by lipoxygenase: 131309960, 131310842, 131312742, 131314643, 131314644, 131314645.
Linoleate <=> Phosphatidylcholine. Phosphatidylcholine + H2O <=> 1-Acyl-sn-glycero-3-phosphocholine + Linoleate (R07064, EC 3.1.1.4). Catalysed by secretory phospholipase A2: 131306473, 131306508, 131320940; TAG lipase / steryl ester hydrolase / phospholipase A2 / LPA acyltransferase: 131318610, 131324348.
Glutaminyl-tRNA <=> L-Glutamine. ATP + L-Glutamine + tRNA(Gln) <=> AMP + Diphosphate + Glutaminyl-tRNA (R03652, EC 6.1.1.18). Catalysed by glutaminyl-tRNA synthetase: 131300783.
Aminoacetone <=> Methylglyoxal. Aminoacetone + H2O + Oxygen <=> Methylglyoxal + Ammonia + Hydrogen peroxide (R02529, EC 1.4.3.21). Catalysed by primary-amine oxidase: 131309915, 131310184, 131310867, 131324202, 131324396, 131324397, 131330153.
Phylloquinone <=> Phylloquinol. Phylloquinone + NADH + H+ <=> Phylloquinol + NAD+ (R03816, EC 1.6.5.2). Catalysed by NAD(P)H dehydrogenase (quinone): 131311574, 131311581, 131311590, 131311598, 131322256, 131325689, 131331430, 131336688.
Tryparedoxin <=> Tryparedoxin disulfide. 2'-Deoxyribonucleoside diphosphate + Tryparedoxin disulfide + H2O <=> Ribonucleoside diphosphate + Tryparedoxin (R08363, EC 1.17.4.1). Catalysed by ribonucleoside-diphosphate reductase subunit M1: 131303241; ribonucleoside-diphosphate reductase subunit M2: 131311136, 131321674.
Protein lysine <=> Protein N6-methyl-L-lysine. Protein lysine + S-Adenosyl-L-methionine <=> Protein N6-methyl-L-lysine + S-Adenosyl-L-homocysteine (R03875, EC 2.1.1.354, 2.1.1.355, 2.1.1.356, 2.1.1.357, 2.1.1.368, 2.1.1.369). Catalysed by [histone H3]-lysine9 N-trimethyltransferase EHMT: 131298444, 131303880, 131309987, 131315992, 131332101; [histone H3]-lysine4/36 N-trimethyltransferase SMYD: 131307513; [histone H3]-lysine27 N-trimethyltransferase EZH2: 131314430; [histone H3]-lysine36 N-dimethyltransferase SETMAR: 131318462; [histone H3]-lysine4 N-trimethyltransferase ATXR3: 131330615; [histone H3]-lysine9 N-dimethyltransferase: 131300298, 131312304, 131320967; [histone H3]-lysine27 N-methyltransferase: 131303803, 131319831.
Protein N6-methyl-L-lysine <=> Protein N6,N6-dimethyl-L-lysine. S-Adenosyl-L-methionine + Protein N6-methyl-L-lysine <=> S-Adenosyl-L-homocysteine + Protein N6,N6-dimethyl-L-lysine (R04866, EC 2.1.1.354, 2.1.1.355, 2.1.1.356, 2.1.1.357, 2.1.1.368). Catalysed by [histone H3]-lysine9 N-trimethyltransferase EHMT: 131298444, 131303880, 131309987, 131315992, 131332101; [histone H3]-lysine4/36 N-trimethyltransferase SMYD: 131307513; [histone H3]-lysine27 N-trimethyltransferase EZH2: 131314430; [histone H3]-lysine36 N-dimethyltransferase SETMAR: 131318462; [histone H3]-lysine4 N-trimethyltransferase ATXR3: 131330615; [histone H3]-lysine9 N-dimethyltransferase: 131300298, 131312304, 131320967.
Protein N6,N6-dimethyl-L-lysine <=> Protein N6,N6,N6-trimethyl-L-lysine. S-Adenosyl-L-methionine + Protein N6,N6-dimethyl-L-lysine <=> S-Adenosyl-L-homocysteine + Protein N6,N6,N6-trimethyl-L-lysine (R04867, EC 2.1.1.354, 2.1.1.355, 2.1.1.356). Catalysed by [histone H3]-lysine9 N-trimethyltransferase EHMT: 131298444, 131303880, 131309987, 131315992, 131332101; [histone H3]-lysine4/36 N-trimethyltransferase SMYD: 131307513; [histone H3]-lysine27 N-trimethyltransferase EZH2: 131314430; [histone H3]-lysine4 N-trimethyltransferase ATXR3: 131330615.
Glutaminyl-tRNA <=> L-Glutamyl-tRNA(Gln). Glutaminyl-tRNA + L-Glutamate + Orthophosphate + ADP <=> L-Glutamyl-tRNA(Gln) + L-Glutamine + ATP + H2O (R03905, EC 6.3.5.7). Catalysed by aspartyl-tRNA(Asn)/glutamyl-tRNA(Gln) amidotransferase subunit A: 131330009; aspartyl-tRNA(Asn)/glutamyl-tRNA(Gln) amidotransferase subunit B: 131326851; aspartyl-tRNA(Asn)/glutamyl-tRNA(Gln) amidotransferase subunit C: 131326792.
1,4-beta-D-Xylan <=> UDP-D-xylose. UDP-D-xylose + 1,4-beta-D-Xylan <=> UDP + 1,4-beta-D-Xylan (R03928, EC 2.4.2.24). Catalysed by 1,4-beta-D-xylan synthase: 131304606.
3'-CMP <=> Cytidine. 3'-CMP + H2O <=> Cytidine + Orthophosphate (R02370, EC 3.1.3.6). Catalysed by 5'/3'-nucleotidase: 131310279, 131310755, 131321610.
3-Hydroxyisovaleryl-CoA <=> 3-Methylcrotonyl-CoA. 3-Hydroxyisovaleryl-CoA <=> 3-Methylcrotonyl-CoA + H2O (R04137, EC 4.2.1.17). Catalysed by enoyl-CoA hydratase: 131322558.
Globoside <=> alpha-D-Galactosyl-(1->4)-beta-D-galactosyl-(1->4)-beta-D-glucosyl-(1<->1)-ceramide. alpha-D-Galactosyl-(1->4)-beta-D-galactosyl-(1->4)-beta-D-glucosyl-(1<->1)-ceramide + N-Acetyl-D-galactosamine <=> Globoside + H2O (R04184, EC 3.2.1.52). Catalysed by hexosaminidase: 131301062, 131301063, 131301064, 131318778, 131334240.
alpha-D-Galactosyl-(1->4)-beta-D-galactosyl-(1->4)-beta-D-glucosyl-(1<->1)-ceramide <=> Lactosylceramide. alpha-D-Galactosyl-(1->4)-beta-D-galactosyl-(1->4)-beta-D-glucosyl-(1<->1)-ceramide + H2O <=> D-Galactose + Lactosylceramide (R03618, EC 3.2.1.22). Catalysed by alpha-galactosidase: 131299934, 131299985, 131301537, 131320629.
(2S,3S)-3-Hydroxy-2-methylbutanoyl-CoA <=> 2-Methylbut-2-enoyl-CoA. (2S,3S)-3-Hydroxy-2-methylbutanoyl-CoA <=> 2-Methylbut-2-enoyl-CoA + H2O (R04204, EC 4.2.1.17). Catalysed by enoyl-CoA hydratase: 131322558.
2-Methylbut-2-enoyl-CoA <=> (S)-2-Methylbutanoyl-CoA. (S)-2-Methylbutanoyl-CoA + Acceptor <=> 2-Methylbut-2-enoyl-CoA + Reduced acceptor (R03172, EC 1.3.8.7). Catalysed by acyl-CoA dehydrogenase: 131324539.
2-Aminoethylphosphonate <=> CMP-2-aminoethylphosphonate. CTP + 2-Aminoethylphosphonate <=> Diphosphate + CMP-2-aminoethylphosphonate (R04247, EC 2.7.7.14). Catalysed by ethanolamine-phosphate cytidylyltransferase: 131306630, 131324475.
CMP-2-aminoethylphosphonate <=> Diacylglyceryl-2-aminoethylphosphonate. CMP-2-aminoethylphosphonate + 1,2-Diacyl-sn-glycerol <=> CMP + Diacylglyceryl-2-aminoethylphosphonate (R04920, EC 2.7.8.1). Catalysed by ethanolaminephosphotransferase: 131307996, 131310469.
O-1-Alk-1-enyl-2-acyl-sn-glycero-3-phosphoethanolamine <=> 1-Alkenyl-2-acylglycerol. O-1-Alk-1-enyl-2-acyl-sn-glycero-3-phosphoethanolamine + H2O <=> 1-Alkenyl-2-acylglycerol + Ethanolamine phosphate (R07381, EC 3.1.4.3). Catalysed by phospholipase C: 131312575, 131314320, 131319522, 131334183, 131335178, 131336295.
O-1-Alk-1-enyl-2-acyl-sn-glycero-3-phosphoethanolamine <=> 1-Alkenyl-2-acylglycerol. O-1-Alk-1-enyl-2-acyl-sn-glycero-3-phosphoethanolamine + CMP <=> 1-Alkenyl-2-acylglycerol + CDP-ethanolamine (R07384, EC 2.7.8.1). Catalysed by ethanolaminephosphotransferase: 131307996, 131310469.
O-1-Alk-1-enyl-2-acyl-sn-glycero-3-phosphoethanolamine <=> 2-Acyl-1-(1-alkenyl)-sn-glycero-3-phosphate. O-1-Alk-1-enyl-2-acyl-sn-glycero-3-phosphoethanolamine + H2O <=> 2-Acyl-1-(1-alkenyl)-sn-glycero-3-phosphate + Ethanolamine (R07385, EC 3.1.4.4). Catalysed by phospholipase D1/2: 131299090, 131308432, 131309900, 131316004, 131323231, 131324556, 131325948, 131330892, 131332262, 131332440, 131333296, 131335420; phospholipase D3/4: 131317814.
Phosphatidylinositol-3,4,5-trisphosphate <=> 1-Phosphatidyl-D-myo-inositol 4,5-bisphosphate. Phosphatidylinositol-3,4,5-trisphosphate + H2O <=> 1-Phosphatidyl-D-myo-inositol 4,5-bisphosphate + Orthophosphate (R04513, EC 3.1.3.67). Catalysed by phosphatidylinositol-3,4,5-trisphosphate 3-phosphatase and dual-specificity protein phosphatase PTEN: 131303835, 131308535, 131335126.
D-Galactosyl-N-acetyl-D-galactosaminyl-(N-acetylneuraminyl)-D-galactosyl-D-glucosylceramide <=> N-Acetyl-D-galactosaminyl-(N-acetylneuraminyl)-D-galactosyl-D-glucosylceramide. D-Galactosyl-N-acetyl-D-galactosaminyl-(N-acetylneuraminyl)-D-galactosyl-D-glucosylceramide + H2O <=> N-Acetyl-D-galactosaminyl-(N-acetylneuraminyl)-D-galactosyl-D-glucosylceramide + D-Galactose (R04633, EC 3.2.1.23). Catalysed by beta-galactosidase: 131310734.
N-Acetyl-D-galactosaminyl-(N-acetylneuraminyl)-D-galactosyl-D-glucosylceramide <=> GM3. N-Acetyl-D-galactosaminyl-(N-acetylneuraminyl)-D-galactosyl-D-glucosylceramide + H2O <=> GM3 + N-Acetyl-D-galactosamine (R04586, EC 3.2.1.52). Catalysed by hexosaminidase: 131301062, 131301063, 131301064, 131318778, 131334240.
5-Hydroxyindoleacetaldehyde <=> 5-Hydroxyindoleacetate. 5-Hydroxyindoleacetaldehyde + NAD+ + H2O <=> 5-Hydroxyindoleacetate + H+ + NADH (R04903, EC 1.2.1.3). Catalysed by aldehyde dehydrogenase (NAD+): 131298120, 131298406, 131303574, 131307290, 131310286, 131314598, 131324628; aldehyde dehydrogenase family 7 member A1: 131311412.
5-Hydroxykynurenamine <=> 5-Hydroxykynurenine. 5-Hydroxykynurenamine + CO2 <=> 5-Hydroxykynurenine (R04909, EC 4.1.1.28). Catalysed by aromatic-L-amino-acid/L-tryptophan decarboxylase: 131313253, 131320787.
L-Selenocystathionine <=> Selenohomocysteine. L-Selenocystathionine + H2O <=> Selenohomocysteine + Ammonia + Pyruvate (R04941, EC 4.4.1.13). Catalysed by cysteine-S-conjugate beta-lyase: 131319154.
Selenohomocysteine <=> L-Selenomethionine. Selenohomocysteine + 5-Methyltetrahydropteroyltri-L-glutamate <=> L-Selenomethionine + Tetrahydropteroyltri-L-glutamate (R09365, EC 2.1.1.14). Catalysed by 5-methyltetrahydropteroyltriglutamate--homocysteine methyltransferase: 131312479, 131318484, 131321079.
L-Selenomethionine <=> Methaneselenol. L-Selenomethionine + H2O <=> Methaneselenol + Ammonia + 2-Oxobutanoate (R04770, EC 4.4.1.11). Catalysed by methionine-gamma-lyase: 131316446.
L-Selenomethionine <=> Se-Methylselenomethionine. S-Adenosyl-L-methionine + L-Selenomethionine <=> S-Adenosyl-L-homocysteine + Se-Methylselenomethionine (R04772, EC 2.1.1.12). Catalysed by methionine S-methyltransferase: 131306346.
L-Selenomethionine <=> Selenomethionyl-tRNA(Met). ATP + L-Selenomethionine + tRNA(Met) <=> AMP + Diphosphate + Selenomethionyl-tRNA(Met) (R04773, EC 6.1.1.10). Catalysed by methionyl-tRNA synthetase: 131299503, 131312354, 131314891.
GA1 <=> GA2. GA1 + H2O <=> GA2 + D-Galactose (R05112, EC 3.2.1.23). Catalysed by beta-galactosidase: 131310734.

Name of this pathway: Metabolic pathways - Rhododendron vialii
KEGG pathway rvl01100
